A KEGG organism pathway
Organism: Myroides profundi (Prokaryotes > Bacteria > Bacteroidota > Myroides)
Derived from the reference map by orthology, which does not show that the pathway is active here.

## Reaction sequence 1
1) ADP => dADP. dADP + Thioredoxin disulfide + H2O <=> Thioredoxin + ADP (R02017, EC 1.17.4.1). Catalysed by ribonucleoside-diphosphate reductase alpha chain: MPR_0040, MPR_0478; ribonucleoside-diphosphate reductase beta chain: MPR_0041, MPR_0477.
2) dADP <=> dATP. ATP + dADP <=> ADP + dATP (R01137, EC 2.7.4.6). Catalysed by nucleoside-diphosphate kinase: MPR_2789.
3) New starting compound: GDP => dGDP. dGDP + Thioredoxin disulfide + H2O <=> GDP + Thioredoxin (R02019, EC 1.17.4.1). Catalysed by ribonucleoside-diphosphate reductase alpha chain: MPR_0040, MPR_0478; ribonucleoside-diphosphate reductase beta chain: MPR_0041, MPR_0477.
4) dGDP <=> dGTP. ATP + dGDP <=> ADP + dGTP (R01857, EC 2.7.4.6). Catalysed by nucleoside-diphosphate kinase: MPR_2789.
5) New starting compound: CDP => dCDP. dCDP + Thioredoxin disulfide + H2O <=> Thioredoxin + CDP (R02024, EC 1.17.4.1). Catalysed by ribonucleoside-diphosphate reductase alpha chain: MPR_0040, MPR_0478; ribonucleoside-diphosphate reductase beta chain: MPR_0041, MPR_0477.
6) dCDP <=> dCTP. ATP + dCDP <=> ADP + dCTP (R02326, EC 2.7.4.6). Catalysed by nucleoside-diphosphate kinase: MPR_2789.
7) New starting compound: UDP <=> dUDP. dUDP + Thioredoxin disulfide + H2O <=> Thioredoxin + UDP (R02018, EC 1.17.4.1). Catalysed by ribonucleoside-diphosphate reductase alpha chain: MPR_0040, MPR_0478; ribonucleoside-diphosphate reductase beta chain: MPR_0041, MPR_0477.
8) dUDP <=> dUTP. ATP + dUDP <=> ADP + dUTP (R02331, EC 2.7.4.6). Catalysed by nucleoside-diphosphate kinase: MPR_2789.

## Reaction sequence 2
1) IMP => Xanthosine 5'-phosphate. IMP + NAD+ + H2O <=> Xanthosine 5'-phosphate + NADH + H+ (R01130, EC 1.1.1.205). Catalysed by IMP dehydrogenase: MPR_2522.
2) Xanthosine 5'-phosphate => GMP. ATP + Xanthosine 5'-phosphate + Ammonia <=> AMP + Diphosphate + GMP (R01230, EC 6.3.5.2). Catalysed by GMP synthase (glutamine-hydrolysing): MPR_1707, MPR_1947. Alternatively: ATP + Xanthosine 5'-phosphate + L-Glutamine + H2O <=> AMP + Diphosphate + GMP + L-Glutamate (R01231, EC 6.3.5.2). Catalysed by GMP synthase (glutamine-hydrolysing): MPR_1707, MPR_1947.
3) GMP <=> GDP. ATP + GMP <=> ADP + GDP (R00332, EC 2.7.4.8). Catalysed by guanylate kinase: MPR_0077.
4) GDP <=> GTP. ATP + GDP <=> ADP + GTP (R00330, EC 2.7.4.6). Catalysed by nucleoside-diphosphate kinase: MPR_2789.

## Reaction sequence 3
1) UMP <=> UDP. ATP + UMP <=> ADP + UDP (R00158, EC 2.7.4.22). Catalysed by uridylate kinase: MPR_0508.
2) UDP <=> UTP. ATP + UDP <=> ADP + UTP (R00156, EC 2.7.4.6). Catalysed by nucleoside-diphosphate kinase: MPR_2789.
3) UTP => CTP. ATP + UTP + Ammonia <=> ADP + Orthophosphate + CTP (R00571, EC 6.3.4.2). Catalysed by CTP synthase: MPR_1605. Alternatively: ATP + UTP + L-Glutamine + H2O <=> ADP + Orthophosphate + CTP + L-Glutamate (R00573, EC 6.3.4.2). Catalysed by CTP synthase: MPR_1605.
4) CTP <=> CDP. ATP + CDP <=> ADP + CTP (R00570, EC 2.7.4.6). Catalysed by nucleoside-diphosphate kinase: MPR_2789.

## Reaction sequence 4
1) IMP => N6-(1,2-Dicarboxyethyl)-AMP. GTP + IMP + L-Aspartate <=> GDP + Orthophosphate + N6-(1,2-Dicarboxyethyl)-AMP (R01135, EC 6.3.4.4). Catalysed by adenylosuccinate synthase: MPR_1132.
2) N6-(1,2-Dicarboxyethyl)-AMP => AMP. N6-(1,2-Dicarboxyethyl)-AMP <=> Fumarate + AMP (R01083, EC 4.3.2.2). Catalysed by adenylosuccinate lyase: MPR_0772.
3) AMP <=> ADP. ATP + AMP <=> 2 ADP (R00127, EC 2.7.4.3). Catalysed by adenylate kinase: MPR_3147.
4) ADP <=> ATP. ATP + NDP <=> ADP + Nucleoside triphosphate (R00331, EC 2.7.4.6). Catalysed by nucleoside-diphosphate kinase: MPR_2789.

## Reaction sequence 5 (genes listed for only part of it)
1) UDP <=> dUDP. Reaction R02018 (MPR_0040, MPR_0478, MPR_0041, MPR_0477), as in step 7 of reaction sequence 1.
2) dUDP <=> dUTP. Reaction R02331 (MPR_2789), as in step 8 of reaction sequence 1.
3) dUTP => dUMP. dUTP + H2O <=> dUMP + Diphosphate (R02100, EC 3.6.1.23). Catalysed by dUTP diphosphatase: MPR_3598.
4) dUMP => dTMP. dUMP + 5,10-Methylenetetrahydrofolate <=> Dihydrofolate + dTMP (R02101, EC 2.1.1.45). Catalysed by thymidylate synthase: MPR_0646.
5) dTMP => dTDP. Reaction R02094. No gene is listed for this step.
6) dTDP <=> dTTP. ATP + dTDP <=> ADP + dTTP (R02093, EC 2.7.4.6). Catalysed by nucleoside-diphosphate kinase: MPR_2789.

## Reaction sequence 6 (genes listed for only part of it)
1) GMP => Guanosine. GMP + H2O <=> Guanosine + Orthophosphate (R01227, EC 3.1.3.5). Catalysed by 5'/3'-nucleotidase: MPR_0371.
2) Guanosine <=> Guanine. Guanosine + Orthophosphate <=> Guanine + alpha-D-Ribose 1-phosphate (R02147, EC 2.4.2.1). Catalysed by purine-nucleoside phosphorylase: MPR_0989.
3) Guanine => Xanthine. Guanine + H2O <=> Xanthine + Ammonia (R01676, EC 3.5.4.3). Catalysed by guanine deaminase: MPR_3041.
4) Xanthine => Urate. Reaction R02103 or R02107. No gene is listed for this step.

## Further reactions
* IMP => Inosine. IMP + H2O <=> Inosine + Orthophosphate (R01126, EC 3.1.3.5). Catalysed by 5'/3'-nucleotidase: MPR_0371.
* AMP => Adenosine. AMP + H2O <=> Adenosine + Orthophosphate (R00183, EC 3.1.3.5). Catalysed by 5'/3'-nucleotidase: MPR_0371.
* Inosine <=> Hypoxanthine. Inosine + Orthophosphate <=> Hypoxanthine + alpha-D-Ribose 1-phosphate (R01863, EC 2.4.2.1). Catalysed by purine-nucleoside phosphorylase: MPR_0989.
* Adenine <=> AMP. AMP + Diphosphate <=> Adenine + 5-Phospho-alpha-D-ribose 1-diphosphate (R00190, EC 2.4.2.7). Catalysed by adenine phosphoribosyltransferase: MPR_3628.
* Hypoxanthine => IMP. IMP + Diphosphate <=> Hypoxanthine + 5-Phospho-alpha-D-ribose 1-diphosphate (R01132, EC 2.4.2.8). Catalysed by hypoxanthine phosphoribosyltransferase: MPR_3148.
* dGTP => Deoxyguanosine. dGTP + H2O <=> Deoxyguanosine + Triphosphate (R01856, EC 3.1.5.1). Catalysed by dGTPase: MPR_0482.
* dGMP => Deoxyguanosine. dGMP + H2O <=> Deoxyguanosine + Orthophosphate (R01968, EC 3.1.3.5). Catalysed by 5'/3'-nucleotidase: MPR_0371.
* Deoxyguanosine <=> Guanine. Deoxyguanosine + Orthophosphate <=> Guanine + 2-Deoxy-D-ribose 1-phosphate (R01969, EC 2.4.2.1). Catalysed by purine-nucleoside phosphorylase: MPR_0989.
* Guanine => GMP. GMP + Diphosphate <=> Guanine + 5-Phospho-alpha-D-ribose 1-diphosphate (R01229, EC 2.4.2.22, 2.4.2.8). Catalysed by hypoxanthine phosphoribosyltransferase: MPR_3148; xanthine phosphoribosyltransferase: MPR_3086.
* dGMP <=> dGDP. ATP + dGMP <=> ADP + dGDP (R02090, EC 2.7.4.8). Catalysed by guanylate kinase: MPR_0077.
* Uracil => UMP. UMP + Diphosphate <=> Uracil + 5-Phospho-alpha-D-ribose 1-diphosphate (R00966, EC 2.4.2.9). Catalysed by uracil phosphoribosyltransferase: MPR_3631; pyrimidine operon attenuation protein / uracil phosphoribosyltransferase: MPR_2346, MPR_2853.
* UMP => Uridine. UMP + H2O <=> Uridine + Orthophosphate (R00963, EC 3.1.3.5). Catalysed by 5'/3'-nucleotidase: MPR_0371.
* Uridine => UMP. ATP + Uridine <=> ADP + UMP (R00964, EC 2.7.1.48). Catalysed by uridine kinase: MPR_0748.
* Uridine => UMP. GTP + Uridine <=> GDP + UMP (R00968, EC 2.7.1.48). Catalysed by uridine kinase: MPR_0748.
* Uridine <=> Uracil. Uridine + Orthophosphate <=> Uracil + alpha-D-Ribose 1-phosphate (R01876, EC 2.4.2.3). Catalysed by uridine phosphorylase: MPR_1569.
* CMP => Cytidine. CMP + H2O <=> Cytidine + Orthophosphate (R00511, EC 3.1.3.5). Catalysed by 5'/3'-nucleotidase: MPR_0371.
* Cytidine => CMP. ATP + Cytidine <=> ADP + CMP (R00513, EC 2.7.1.48). Catalysed by uridine kinase: MPR_0748.
* CMP <=> CDP. ATP + CMP <=> ADP + CDP (R00512, EC 2.7.4.25). Catalysed by CMP/dCMP kinase: MPR_2818.
* Cytidine => CMP. GTP + Cytidine <=> GDP + CMP (R00517, EC 2.7.1.48). Catalysed by uridine kinase: MPR_0748.
* Cytidine => Uridine. Cytidine + H2O <=> Uridine + Ammonia (R01878, EC 3.5.4.5). Catalysed by cytidine deaminase: MPR_1512, MPR_2989.
* dCMP => dUMP. dCMP + H2O <=> dUMP + Ammonia (R01663, EC 3.5.4.12). Catalysed by dCMP deaminase: MPR_0201.
* dUMP => Deoxyuridine. dUMP + H2O <=> Deoxyuridine + Orthophosphate (R02102, EC 3.1.3.5). Catalysed by 5'/3'-nucleotidase: MPR_0371.
* Deoxyuridine => dUMP. ATP + Deoxyuridine <=> ADP + dUMP (R02099, EC 2.7.1.21). Catalysed by thymidine kinase: MPR_0262.
* dCMP => Deoxycytidine. dCMP + H2O <=> Deoxycytidine + Orthophosphate (R01664, EC 3.1.3.5). Catalysed by 5'/3'-nucleotidase: MPR_0371.
* Deoxycytidine => dCMP. ATP + Deoxycytidine <=> ADP + dCMP (R01666, EC 2.7.1.74). Catalysed by deoxyadenosine/deoxycytidine kinase: MPR_0650.
* dCMP <=> dCDP. ATP + dCMP <=> ADP + dCDP (R01665, EC 2.7.4.25). Catalysed by CMP/dCMP kinase: MPR_2818.
* Deoxycytidine => Deoxyuridine. Deoxycytidine + H2O <=> Deoxyuridine + Ammonia (R02485, EC 3.5.4.5). Catalysed by cytidine deaminase: MPR_1512, MPR_2989.
* dTMP => Thymidine. dTMP + H2O <=> Thymidine + Orthophosphate (R01569, EC 3.1.3.5). Catalysed by 5'/3'-nucleotidase: MPR_0371.
* Thymidine => dTMP. ATP + Thymidine <=> ADP + dTMP (R01567, EC 2.7.1.21). Catalysed by thymidine kinase: MPR_0262.
* dTTP => dTMP. dTTP + H2O <=> dTMP + Diphosphate (R11323, EC 3.6.1.-). Catalysed by nucleoside triphosphate pyrophosphatase: MPR_1160.
* Adenosine <=> Adenine. Adenosine + Orthophosphate <=> Adenine + alpha-D-Ribose 1-phosphate (R01561, EC 2.4.2.1). Catalysed by purine-nucleoside phosphorylase: MPR_0989.
* Xanthine => Xanthosine 5'-phosphate. Xanthosine 5'-phosphate + Diphosphate <=> Xanthine + 5-Phospho-alpha-D-ribose 1-diphosphate (R02142, EC 2.4.2.22, 2.4.2.8). Catalysed by hypoxanthine phosphoribosyltransferase: MPR_3148; xanthine phosphoribosyltransferase: MPR_3086.
* Xanthosine 5'-phosphate => Xanthosine. Xanthosine 5'-phosphate + H2O <=> Xanthosine + Orthophosphate (R02719, EC 3.1.3.5). Catalysed by 5'/3'-nucleotidase: MPR_0371.
* Xanthosine <=> Xanthine. Xanthosine + Orthophosphate <=> Xanthine + alpha-D-Ribose 1-phosphate (R02297, EC 2.4.2.1). Catalysed by purine-nucleoside phosphorylase: MPR_0989.
* UTP => UMP. UTP + H2O <=> UMP + Diphosphate (R00662, EC 3.6.1.-). Catalysed by nucleoside triphosphate pyrophosphatase: MPR_1160.
* CTP => CMP. CTP + H2O <=> CMP + Diphosphate (R00515, EC 3.6.1.-). Catalysed by nucleoside triphosphate pyrophosphatase: MPR_1160.
* XTP => Xanthosine 5'-phosphate. XTP + H2O <=> Xanthosine 5'-phosphate + Diphosphate (R02720, EC 3.6.1.66). Catalysed by XTP/dITP diphosphohydrolase: MPR_1548.
* dIDP <=> dITP. ATP + dIDP <=> ADP + dITP (R03530, EC 2.7.4.6). Catalysed by nucleoside-diphosphate kinase: MPR_2789.
* dITP => 2'-Deoxyinosine 5'-phosphate. dITP + H2O <=> 2'-Deoxyinosine 5'-phosphate + Diphosphate (R03531, EC 3.6.1.66). Catalysed by XTP/dITP diphosphohydrolase: MPR_1548.
* 2'-Deoxyinosine 5'-phosphate => Deoxyinosine. 2'-Deoxyinosine 5'-phosphate + H2O <=> Deoxyinosine + Orthophosphate (R12958, EC 3.1.3.5). Catalysed by 5'/3'-nucleotidase: MPR_0371.
* Deoxyinosine <=> Hypoxanthine. Deoxyinosine + Orthophosphate <=> Hypoxanthine + 2-Deoxy-D-ribose 1-phosphate (R02748, EC 2.4.2.1). Catalysed by purine-nucleoside phosphorylase: MPR_0989.
* IDP <=> ITP. ATP + IDP <=> ADP + ITP (R00722, EC 2.7.4.6). Catalysed by nucleoside-diphosphate kinase: MPR_2789.
* dAMP <=> dADP. ATP + dAMP <=> ADP + dADP (R01547, EC 2.7.4.3). Catalysed by adenylate kinase: MPR_3147.
* dAMP => Deoxyadenosine. dAMP + H2O <=> Deoxyadenosine + Orthophosphate (R02088, EC 3.1.3.5). Catalysed by 5'/3'-nucleotidase: MPR_0371.
* Deoxyadenosine => dAMP. ATP + Deoxyadenosine <=> ADP + dAMP (R02089, EC 2.7.1.76). Catalysed by deoxyadenosine/deoxycytidine kinase: MPR_0650.
* Deoxyadenosine <=> Adenine. Deoxyadenosine + Orthophosphate <=> Adenine + 2-Deoxy-D-ribose 1-phosphate (R02557, EC 2.4.2.1). Catalysed by purine-nucleoside phosphorylase: MPR_0989.

The pathway described above: Nucleotide metabolism - Myroides profundi
KEGG pathway mpw01232
Class: Pathway map

## Modules complete in this genome
* Adenine ribonucleotide biosynthesis, IMP => ADP,ATP (M00049)
* Guanine ribonucleotide biosynthesis, IMP => GDP,GTP (M00050)
* Pyrimidine ribonucleotide biosynthesis, UMP => UDP/UTP,CDP/CTP (M00052)
* Deoxyribonucleotide biosynthesis, ADP/GDP/CDP/UDP => dATP/dGTP/dCTP/dUTP (M00053)
